E. coli MG1655 (complicatedZ/CGP): Lipopolysaccharide biosynthesis
Organism: an organism or community that the file does not name
19 reactions and 17 genes.
The model file names no subsystems; reactions are grouped by the subsystem or pathway that their identifiers have in BiGG, VMH, KEGG or MetaCyc, so a group may be only a fragment of its pathway.

reaction | equation | compartment | EC | gene rule | PMID
phosphoenolpyruvate:D-arabinose-5-phosphate C-(1-carboxyvinyl)transferase (phosphate-hydrolysing, 2-carboxy-2-oxoethyl-forming) | H2O + Phosphoenolpyruvate + D-Arabinose5-phosphate → Phosphate + 3-Deoxy-D-manno-octulosonate8-phosphate | cytosol | 2.5.1.55, 4.1.2.16 | JFOAJCFA_01281 | -
3-Deoxy-D-manno-octulosonate-8-phosphate 8-phosphohydrolase | H2O + 3-Deoxy-D-manno-octulosonate8-phosphate → Phosphate + KDO | cytosol | 3.1.3.45 | JFOAJCFA_03364 | -
CTP:3-deoxy-D-manno-octulosonate cytidylyltransferase | CTP + KDO → PPi + H+ + CMP-KDO | cytosol | 2.7.7.38 | JFOAJCFA_00980 | -
CMP-3-deoxy-D-manno-oct-2-ulosonate:(KDO)-lipid IVA 3-deoxy-D-manno-oct-2-ulosonate transferase | CMP-KDO + KDO-lipid IV(A) ⇌ CMP + H+ + kdo2-lipid iva | cytosol | 2.4.99.13 | JFOAJCFA_03821 | -
Endotoxin Synthesis (lauroyl transferase) | kdo2-lipid iva + Dodecanoyl-ACP → Lauroyl-KDO2-lipid IV(A) + ACP | cytosol | 2.3.1.-, 2.3.1.241 | JFOAJCFA_01118 | -
Endotoxin Synthesis (myristoyl transferase) | Lauroyl-KDO2-lipid IV(A) + Myristoyl-ACP → kdo2-lipid a + ACP | cytosol | 2.3.1.- | JFOAJCFA_01962 | -
CMP-3-deoxy-D-manno-oct-2-ulosonate:lipid IVA 3-deoxy-D-manno-oct-2-ulosonate transferase | CMP-KDO + Lipid IV(A) ⇌ CMP + H+ + KDO-lipid IV(A) | cytosol | 2.4.99.12 | JFOAJCFA_03821 | -
D-glycero-beta-D-manno-heptose-7-phosphate aldose-ketose-isomerase | Sedoheptulose7-phosphate ⇌ D-Glycero-D-manno-heptose7-phosphate | cytosol | 5.3.1.28 | JFOAJCFA_00233 | -
ATP:D-glycero-beta-D-manno-heptose 7-phosphate 1-phosphotransferase | ATP + D-Glycero-D-manno-heptose7-phosphate → ADP + H+ + D-Glycero-D-manno-heptose1-7-bisphosphate | cytosol | 2.7.1.167 | JFOAJCFA_03213 or JFOAJCFA_03213 | -
D-glycero-beta-D-manno-heptose 1,7-bisphosphate 7-phosphohydrolase | H2O + D-Glycero-D-manno-heptose1-7-bisphosphate → Phosphate + D-Glycero-D-manno-heptose1-phosphate | cytosol | 3.1.3.82 | JFOAJCFA_00209 | -
ATP:D-glycero-beta-D-manno-heptose 1-phosphate adenylyltransferase | ATP + D-Glycero-D-manno-heptose1-phosphate → PPi + ADP-D-glycero-D-manno-heptose | cytosol | 2.7.7.70 | JFOAJCFA_03213 or JFOAJCFA_03213 | -
ADP-D-glycero-D-manno-heptose 6-epimerase | ADP-D-glycero-D-manno-heptose ⇌ ADP-L-glycero-D-manno-heptose | cytosol | 5.1.3.20 | JFOAJCFA_03806 | -
(R)-3-Hydroxytetradecanoly-[acyl-carrier-protein]:UDP-N-acetyl-glucosamine 3-O-(3-hydroxytetradecanoyl)transferase | UDP-N-acetylglucosamine + H+ + HMA → UDP-3-O-(beta-hydroxymyristoyl)-N-acetylglucosamine + ACP | cytosol | 2.3.1.129 | JFOAJCFA_00188 or JFOAJCFA_01160 | -
UDP-3-O-[(3R)-3-hydroxymyristoyl]-N-acetylglucosamine amidohydrolase | H2O + UDP-3-O-(beta-hydroxymyristoyl)-N-acetylglucosamine ⇌ Acetate + UDP-3-O-(beta-hydroxymyristoyl)-D-glucosamine | cytosol | 3.5.1.108 | JFOAJCFA_00100 | -
(3R)-3-hydroxymyristoyl-[acyl-carrier protein]:UDP-3-O-[(3R)-3-hydroxymyristoyl]-alpha-D-glucosamine N-acetyltransferase | UDP-3-O-(beta-hydroxymyristoyl)-D-glucosamine + HMA → UDP-2,3-bis(3-hydroxytetradecanoyl)glucosamine + ACP | cytosol | 2.3.1.191 | JFOAJCFA_00186 | -
UDP-2,3-bis(3-hydroxytetradecanoyl)glucosamine:2,3-bis-(3-hydroxytetradecanoyl)-alpha-D-glucosaminyl-1-phosphate 2,3-bis(3-hydroxytetradecanoyl)-glucosaminyltransferase | UDP-2,3-bis(3-hydroxytetradecanoyl)glucosamine + Lipid X ⇌ UDP + Lipid A disaccharide | cytosol | 2.4.1.182 | JFOAJCFA_00189 | -
ATP:2,3,2',3'-tetrakis(3-hydroxytetradecanoyl)-D-glucosaminyl-beta-D-1,6-glucosaminyl-alpha-phosphate 4-O'-phosphotransferase | ATP + Lipid A disaccharide → ADP + H+ + Lipid IV(A) | cytosol | 2.7.1.130 | JFOAJCFA_00977 | -
UDP-2,3-bis[(3R)-3-hydroxymyristoyl]-alpha-D-glucosamine 2,3-bis[(3R)-3-hydroxymyristoyl]-beta-D-glucosaminyl 1-phosphate phosphohydrolase | H2O + UDP-2,3-bis(3-hydroxytetradecanoyl)glucosamine → 2 H+ + UMP + Lipid X | cytosol | 3.6.1.54 | JFOAJCFA_00564 | -
D-glycero-alpha-D-manno-heptose 7-phosphate aldose-ketose-isomerase | Sedoheptulose7-phosphate ⇌ (5R)-5-[(1R)-1-hydroxy-2-(phosphonatooxy)ethyl]-alpha-D-lyxopyranose | cytosol | 5.3.1.28 | JFOAJCFA_00233 | -